CoA synthesis in Escherichia coli 5 0588
Subsystem of AGORA2 Escherichia coli 5 0588, a genome-scale metabolic model of Escherichia coli 5 0588, version 2.01. It holds 13 reactions and 11 genes.

1. ATP:Pantothenate 4-Phosphotransferase, EC 2.7.1.33
   ATP + pantetheine <-> ADP + H+ + Pantetheine 4-phosphate  (cytosol)
   Genes: 869671.4.3462_7.peg
   MetaNetX MNXR5843

2. Phosphopantetheine Adenylyltransferase (Ec 2.7.7.3)
   ATP + H+ + Pantetheine 4-phosphate -> Dephospho-CoA + Diphosphate  (cytosol)
   Genes: 869671.4.3115_15.peg
   MetaNetX MNXR4514

3. Dephospho Coenzyme A Kinase, EC 2.7.1.24
   ATP + Dephospho-CoA -> ADP + CoA + H+  (cytosol)
   Genes: 869671.4.4045_12.peg
   Rhea 18248; KEGG R00130; MetaNetX MNXR97762

4. 2 dehydropantoate formaldehyde lyase 3 methyl 2 oxobutanoate forming
   2-Dehydropantoate <-> 3-methyl-2-oxobutanoate + formaldehyde  (cytosol)
   Genes: EC50588_RS06710
   MetaNetX MNXR7147

5. 3-methyl-2-oxobutanoate hydroxymethyltransferase, EC 2.1.2.11
   3-methyl-2-oxobutanoate + H2O + 5,10-Methylenetetrahydrofolate -> 2-Dehydropantoate + 5,6,7,8-Tetrahydrofolate  (cytosol)
   Genes: 869671.4.4076.peg
   MetaNetX MNXR3626

6. 2-dehydropantoate 2-reductase, EC 1.1.1.169
   2-Dehydropantoate + H+ + NADPH -> NADP+ + (R)-Pantoate  (cytosol)
   Genes: 869671.4.4356.peg

7. pantothenate synthase, EC 6.3.2.1
   beta-alanine + ATP + (R)-Pantoate -> AMP + H+ + (R)-Pantothenate + Diphosphate  (cytosol)
   Genes: 869671.4.4075.peg
   MetaNetX MNXR4088

8. Pantothenate Kinase, EC 2.7.1.33
   ATP + (R)-Pantothenate -> D-4-Phosphopantothenate + ADP + H+  (cytosol)
   Genes: 869671.4.3462_7.peg
   Rhea 16376; KEGG R03018; MetaNetX MNXR103050

9. Phosphopantothenate-Cysteine Ligase, EC 6.3.2.-, 6.3.2.5
   D-4-Phosphopantothenate + ATP + L-cysteine -> N-((R)-4-Phosphopantothenoyl)-L-cysteine + AMP + H+ + Diphosphate  (cytosol)
   Genes: EC50588_RS08580
   Rhea 25159; KEGG R04230; MetaNetX MNXR103120

10. Phosphopantothenoylcysteine Decarboxylase, EC 4.1.1.36
   N-((R)-4-Phosphopantothenoyl)-L-cysteine + H+ -> CO2 + Pantetheine 4-phosphate  (cytosol)
   Genes: 869671.4.3120.peg
   Rhea 16796; KEGG R03269; MetaNetX MNXR103098

11. (R)-4-Phosphopantothenate:L-Cysteine Ligase Ec:6.3.2.5
   D-4-Phosphopantothenate + CTP + L-cysteine -> N-((R)-4-Phosphopantothenoyl)-L-cysteine + CMP + H+ + Diphosphate  (cytosol)
   Genes: 869671.4.3120.peg
   MetaNetX MNXR4400

12. acyl-carrier protein synthase, EC 2.7.8.7
   apoprotein + CoA -> acyl carrier protein + H+ + adenosine 3,5-bismonophosphate(4-)  (cytosol)
   Genes: EC50588_RS13755
   MetaNetX MNXR81542

13. [acyl-carrier-protein] phosphodiesterase, EC 3.1.4.14
   acyl carrier protein + H2O -> apoprotein + H+ + Pantetheine 4-phosphate  (cytosol)
   Genes: EC50588_RS02800
   MetaNetX MNXR81549

Genes: EC50588_RS06710, EC50588_RS13755, EC50588_RS02800, 869671.4.4045_12.peg, 869671.4.4356.peg, 869671.4.4076.peg, 869671.4.4075.peg, 869671.4.3462_7.peg, 869671.4.3120.peg, EC50588_RS08580, 869671.4.3115_15.peg